# Cardiolipin Biosynthesis CL(20:3(11Z,14Z,17Z)/18:2(9Z,12Z)/20:3(11Z,14Z,17Z)/20:3(11Z,14Z,17Z)) (SMP0703926)

Organism: Rattus norvegicus
Category: Metabolite Pathway / Metabolic

## Description
Cardiolipin (CL) is an important component of the inner mitochondrial membrane where it constitutes about 20% of the total lipid composition. It is essential for the optimal function of numerous enzymes that are involved in mitochondrial energy metabolism (Wikipedia). Cardiolipin biosynthesis occurs mainly in the mitochondria, but there also exists an alternative synthesis route for CDP-diacylglycerol that takes place in the endoplasmic reticulum. This second route may supplement this pathway. All membrane-localized enzymes are coloured dark green in the image. First, dihydroxyacetone phosphate (or glycerone phosphate) from glycolysis is used by the cytosolic enzyme glycerol-3-phosphate dehydrogenase [NAD(+)] to synthesize sn-glycerol 3-phosphate. Second, the mitochondrial outer membrane enzyme glycerol-3-phosphate acyltransferase esterifies an acyl-group to the sn-1 position of sn-glycerol 3-phosphate to form 1-acyl-sn-glycerol 3-phosphate (lysophosphatidic acid or LPA). Third, the enzyme 1-acyl-sn-glycerol-3-phosphate acyltransferase converts LPA into phosphatidic acid (PA or 1,2-diacyl-sn-glycerol 3-phosphate) by esterifying an acyl-group to the sn-2 position of the glycerol backbone. PA is then transferred to the inner mitochondrial membrane to continue cardiolipin synthesis. Fourth, magnesium-dependent phosphatidate cytidylyltransferase catalyzes the conversion of PA into CDP-diacylglycerol. Fifth, CDP-diacylglycerol--glycerol-3-phosphate 3-phosphatidyltransferase synthesizes phosphatidylglycerophosphate (PGP). Sixth, phosphatidylglycerophosphatase and protein-tyrosine phosphatase dephosphorylates PGP to form phosphatidylglycerol (PG). Last, cardiolipin synthase catalyzes the synthesis of cardiolipin by transferring a phosphatidyl group from a second CDP-diacylglycerol to PG. It requires a divalent metal cation cofactor.

## References
PMID 15057822, PMID 22673903, PMID 15489334, PMID 15632090